Organism: Bos taurus
Category: Metabolite Pathway / Metabolic
Propagated by homology from SMP0037478

Description:
A triglyceride (TG, triacylglycerol, TAG, or triacylglyceride) is an ester derived from glycerol and three fatty acids. Triglycerides are the main constituents of body fat in humans and other animals, as well as vegetable fat. They are also present in the blood to enable the bidirectional transference of adipose fat and blood glucose from the liver, and are a major component of human skin oils (Wikipedia). De novo biosynthesis of triglycerides is also known as the phosphatidic acid pathway, and it is mainly associated with the liver and adipose tissue. All membrane-localized enzymes are coloured dark green in the image. First, dihydroxyacetone phosphate (or glycerone phosphate) from glycolysis is used by the cytosolic enzyme glycerol-3-phosphate dehydrogenase [NAD(+)] to synthesize sn-glycerol 3-phosphate. Second, the mitochondrial outer membrane enzyme glycerol-3-phosphate acyltransferase esterifies an acyl-group to the sn-1 position of sn-glycerol 3-phosphate to form 1-acyl-sn-glycerol 3-phosphate (lysophosphatidic acid or LPA). The next three steps are localized to the endoplasmic reticulum membrane. The enzyme 1-acyl-sn-glycerol-3-phosphate acyltransferase converts LPA into phosphatidic acid (1,2-diacyl-sn-glycerol 3-phosphate) by esterifying an acyl-group to the sn-2 position of the glycerol backbone. Next, magnesium-dependent phosphatidate phosphatase catalyzes the conversion of phosphatidic acid into diacylglycerol. Last, the enzyme diacylglycerol O-acyltransferase synthesizes triacylglycerol from diacylglycerol and a fatty acyl-CoA.

Reactions:
1. NADH + Dihydroxyacetone phosphate + Hydrogen Ion => NAD + Glycerol 3-phosphate; catalysed by Glycerol-3-phosphate dehydrogenase [NAD(+)], cytoplasmic (GPD1)
2. Octanoyl-CoA + Glycerol 3-phosphate => Coenzyme A + LPA(8:0/0:0); catalysed by Dihydroxyacetone phosphate acyltransferase (GNPAT)
3. Transport: LPA(8:0/0:0) [Mitochondrial Outer Membrane] => LPA(8:0/0:0) [Endoplasmic Reticulum Membrane]
4. LPA(8:0/0:0) + Anteisoheneicosanoyl-CoA => Coenzyme A + PA(8:0/a-21:0); catalysed by 1-acyl-sn-glycerol-3-phosphate acyltransferase alpha (AGPAT1)
5. Water + PA(8:0/a-21:0) => DG(8:0/a-21:0/0:0) + Phosphate; catalysed by Lipin 1 (LPIN1)
6. DG(8:0/a-21:0/0:0) + Isotetradecanoyl-CoA => Coenzyme A + TG(8:0/a-21:0/i-14:0); catalysed by Diacylglycerol O-acyltransferase 1 (DGAT1)

Linked pathways:
Glycolysis via Dihydroxyacetone phosphate

Proteins:
Glycerol-3-phosphate dehydrogenase [NAD(+)], cytoplasmic (GPD1, Q5EA88); Dihydroxyacetone phosphate acyltransferase (GNPAT, A4IF87); Lipin 1 (LPIN1, E1BPE8); Diacylglycerol O-acyltransferase 1 (DGAT1, Q8MK44); 1-acyl-sn-glycerol-3-phosphate acyltransferase alpha (AGPAT1, Q95JH2)

Metabolites:
Anteisoheneicosanoyl-CoA; Coenzyme A; DG(8:0/a-21:0/0:0); Dihydroxyacetone phosphate; Glycerol 3-phosphate; Hydrogen Ion; Isotetradecanoyl-CoA; LPA(8:0/0:0); NAD; NADH; Octanoyl-CoA; PA(8:0/a-21:0); Phosphate; TG(8:0/a-21:0/i-14:0); Water

References:
PMID 8944226, PMID 16305752, PMID 11860120, PMID 19393038, PMID 11827942, PMID 12077321

Pathway: De Novo Triacylglycerol Biosynthesis TG(8:0/a-21:0/i-14:0) (SMP0110266, PW111309)